One subsystem of KBase model GCF_000008045.1, a genome-scale metabolic model of Rickettsia typhi str. Wilmington: 27 reactions and 6 genes.
The model file names no subsystems; reactions are grouped by the subsystem or pathway that their identifiers have in BiGG, VMH, KEGG or MetaCyc, so a group may be only a fragment of its pathway.

1. ATP:AMP phosphotransferase, EC 2.7.4.3
   ATP + AMP + H+ <=> 2 ADP  (cytosol)
   Genes: RT_RS03115

2. rxn04457
   5-Hydroxy-2-oxo-4-ureido-2,5-dihydro-1H-imidazole-5-carboxylate => CO2 + (R)-Allantoin  (cytosol)

3. ATP:GDP phosphotransferase, EC 2.7.4.6
   ATP + GDP <=> ADP + GTP  (cytosol)
   Genes: RT_RS00385

4. ATP:(d)GMP phosphotransferase, EC 2.7.4.12, 2.7.4.8
   ATP + H+ + dGMP <=> ADP + dGDP  (cytosol)
   Genes: RT_RS03705

5. ATP:dGDP phosphotransferase, EC 2.7.4.6
   ATP + dGDP <=> ADP + dGTP  (cytosol)
   Genes: RT_RS00385

6. 1-(5-Phosphoribosyl)-5-amino-4-carboxyimidazole:L-aspartate ligase (ADP-forming), EC 6.3.2.6
   ATP + L-Aspartate + 5'-Phosphoribosyl-4-carboxy-5-aminoimidazole => ADP + Phosphate + H+ + SAICAR  (cytosol)
   Genes: RT_RS01050

7. 1-(5'-Phosphoribosyl)-5-amino-4-(N-succinocarboxamide)-imidazole AMP-lyase, EC 4.3.2.2
   SAICAR => H+ + Fumarate + AICAR  (cytosol)

8. 10-Formyltetrahydrofolate:5'-phosphoribosyl-5-amino-4-imidazolecarboxamide formyltransferase, EC 2.1.2.3
   10-Formyltetrahydrofolate + AICAR => Tetrahydrofolate + FAICAR  (cytosol)

9. IMP 1,2-hydrolase (decyclizing), EC 2.1.2.3, 3.5.4.10
   FAICAR => H2O + IMP  (cytosol)

10. AMP aminohydrolase, EC 3.5.4.17, 3.5.4.6
   NH3 + IMP => H2O + AMP + H+  (cytosol)

11. ATP:IDP phosphotransferase, EC 2.7.4.6
   ATP + IDP <=> ADP + ITP  (cytosol)
   Genes: RT_RS00385

12. 2'-Deoxyadenosine 5'-diphosphate:oxidized-thioredoxin 2'-oxidoreductase, EC 1.17.4.1
   ADP + trdrd => H2O + dADP + trdox  (cytosol)
   Genes: RT_RS02480 or RT_RS02485

13. ATP:dAMP phosphotransferase, EC 2.7.4.11, 2.7.4.3
   ATP + H+ + dAMP <=> ADP + dADP  (cytosol)
   Genes: RT_RS03115

14. ATP:dADP phosphotransferase, EC 2.7.4.6
   ATP + dADP <=> ADP + dATP  (cytosol)
   Genes: RT_RS00385

15. 2'-Deoxyguanosine 5'-diphosphate:oxidized-thioredoxin 2'-oxidoreductase, EC 1.17.4.1
   GDP + trdrd => H2O + dGDP + trdox  (cytosol)
   Genes: RT_RS02480 or RT_RS02485

16. Xanthine:oxygen oxidoreductase, EC 1.17.3.2
   H2O2 + Urate => H2O + O2 + XAN  (cytosol)

17. hypoxanthine:NAD+ oxidoreductase, EC 1.17.1.4
   NADH + H+ + XAN => H2O + NAD + HYXN  (cytosol)

18. 5'-Inosinate phosphoribohydrolase, EC 3.2.2.12
   ribose-5-phosphate + HYXN => H2O + IMP  (cytosol)

19. XMP:pyrophosphate phosphoribosyltransferase, EC 2.4.2.22, 2.4.2.8
   PRPP + XAN => PPi + H+ + XMP  (cytosol)

20. Xanthosine-5'-phosphate:ammonia ligase (AMP-forming), EC 6.3.4.1, 6.3.5.2
   ATP + NH3 + XMP => PPi + AMP + 3 H+ + GMP  (cytosol)

21. ATP:GMP phosphotransferase, EC 2.7.4.8
   ATP + H+ + GMP <=> ADP + GDP  (cytosol)
   Genes: RT_RS03705

22. AMP phosphoribohydrolase, EC 3.2.2.4
   ribose-5-phosphate + Adenine => H2O + AMP  (cytosol)

23. (S)-ureidoglycolate amidohydrolase (decarboxylating), EC 3.5.1.116, 3.5.3.19
   CO2 + 2 NH3 + Glyoxalate => H2O + 2 H+ + Ureidoglycolate  (cytosol)

24. 5'-Phosphoribosylformylglycinamide:L-glutamine amido-ligase (ADP-forming), EC 6.3.5.3
   H2O + ATP + L-Glutamine + N-Formyl-GAR => ADP + Phosphate + L-Glutamate + H+ + 5'-Phosphoribosylformylglycinamidine  (cytosol)

25. 2-(Formamido)-N1-(5-phosphoribosyl)acetamidine cyclo-ligase (ADP-forming), EC 6.3.3.1
   ATP + 5'-Phosphoribosylformylglycinamidine => ADP + Phosphate + H+ + AIR  (cytosol)

26. Ribose-5-phosphate:ammonia ligase (ADP-forming), EC 6.3.4.7
   ATP + NH3 + ribose-5-phosphate => ADP + Phosphate + H+ + 5-Phosphoribosylamine  (cytosol)

27. 5-Phospho-D-ribosylamine:glycine ligase (ADP-forming), EC 6.3.4.13
   ATP + Glycine + 5-Phosphoribosylamine => ADP + Phosphate + H+ + GAR  (cytosol)

Genes: RT_RS03115, RT_RS00385, RT_RS03705, RT_RS01050, RT_RS02480, RT_RS02485

Subsystem: Purine metabolism